One subsystem of AGORA2 Staphylococcus epidermidis ATCC 12228, a genome-scale metabolic model of Staphylococcus epidermidis ATCC 12228, version 2.01: 10 reactions and 9 genes.

1. Phosphoacetylglucosamine Mutase, EC 5.4.2.3
   N-acetyl-D-glucosamine 6-phosphate(2-) <-> N-Acetyl-D-glucosamine 1-phosphate  (cytosol)
   Genes: g.165.peg.555

2. UDP-N-Acetylglucosamine Diphosphorylase, EC 2.7.7.23
   N-Acetyl-D-glucosamine 1-phosphate + proton + UTP -> Diphosphate + UDP-N-acetyl-alpha-D-glucosamine(2-)  (cytosol)
   Genes: 176280.1.2227_5_4.peg

3. UDP-N-acetylglucosamine 2-epimerase, EC 5.1.3.14
   UDP-N-acetyl-alpha-D-glucosamine(2-) <-> UDP-N-acetyl-D-mannosamine  (cytosol)
   Genes: g.165.peg.898

4. beta-1,4-N-acetylmannosaminyltransferase, EC 2.4.1.187
   UDP-N-acetyl-D-mannosamine + Undecaprenyl diphospho N-acetyl-glucosamine <-> N-Acetyl-beta-D-mannosaminyl-1,4-N-acetyl-D- glucosaminyldiphosphoundecaprenol + proton + UDP  (cytosol)
   Genes: g.165.peg.1401

5. UDP-N-acetyl-D-glucosamine 2-epimerase (Hydrolysis), EC 3.2.1.183, 5.1.3.14, 5.1.3.7
   Water + UDP-N-acetyl-alpha-D-glucosamine(2-) <-> N-acetyl-D-mannosamine + proton + UDP  (cytosol)
   Genes: g.165.peg.898

6. UDP-N-Acetylglucosamine 4-Epimerase, EC 5.1.3.7
   UDP-N-acetyl-alpha-D-glucosamine(2-) <-> UDP-N-acetyl-D-galactosamine(2-)  (cytosol)

7. UDP-N-acetylglucosamine 1-carboxyvinyltransferase (EC 2.5.1.7)
   Phosphoenolpyruvate + UDP-N-acetyl-alpha-D-glucosamine(2-) <-> hydrogenphosphate + UDP-N-acetyl-3-O-(1-carboxyvinyl)-D-glucosamine  (cytosol)
   Genes: g.165.peg.778 or g.165.peg.91

8. N-Acetylglucosamine-6-Phosphate Deacetylase, EC 3.5.1.25
   N-acetyl-D-glucosamine 6-phosphate(2-) + Water -> Acetate + D-Glucosamine 6-phosphate  (cytosol)
   Genes: g.165.peg.1200

9. Glucosamine-6-Phosphate Deaminase, EC 3.5.99.6
   D-Glucosamine 6-phosphate + Water -> D-Fructose 6-phosphate + Ammonium  (cytosol)
   Genes: g.165.peg.1252

10. Glutamine-Fructose-6-Phosphate Transaminase, EC 2.6.1.16
   D-Fructose 6-phosphate + L-glutamine -> D-Glucosamine 6-phosphate + L-glutamate  (cytosol)
   Genes: 176280.1.1710.peg

Genes: g.165.peg.555, g.165.peg.1200, g.165.peg.1252, 176280.1.1710.peg, g.165.peg.1401, g.165.peg.898, g.165.peg.778, g.165.peg.91, 176280.1.2227_5_4.peg

Subsystem: Aminosugar metabolism